One subsystem of Path2Models BMID000000141601, a genome-scale metabolic model of Fluviicola taffensis (strain DSM 16823 / RW262 / RW262): 16 reactions and 18 genes.
The model assigns no subsystems; reactions are grouped by the KEGG pathway of their KEGG reaction, so a group may be only a fragment of its pathway. Arrows are two-way because the pipeline did not curate directions.

1. Biotinyl-5'-AMP:apo-[carboxylase] ligase (AMP-forming), EC 6.3.4.10, 6.3.4.11, 6.3.4.15, 6.3.4.9
   H(+) + AMP + Holo-[carboxylase] <=> biotinyl-5'-AMP + Apo-[carboxylase]  (intracellular)
   Genes: Fluta_2665
   KEGG R05145

2. biotin:CoA ligase (AMP-forming), EC 6.2.1.11, 6.3.4.10, 6.3.4.11, 6.3.4.15, 6.3.4.9
   H(+) + ATP + biotin <=> diphosphate(3-) + biotinyl-5'-AMP  (intracellular)
   Genes: Fluta_2665
   KEGG R01074

3. 6-Carboxyhyxanoate:CoA ligase (AMP-forming), EC 6.2.1.14
   diphosphate(3-) + AMP + pimeloyl-CoA(5-) <=> CoA + pimelate(2-) + ATP  (intracellular)
   Genes: MetaCyc_GHMH_157_MONOMER
   KEGG R03209

4. dethiobiotin:sulfur sulfurtransferase, EC 2.8.1.6
   2 H(+) + dethiobiotin(1-) + 2 S-adenosyl-L-methionine + 2 e(-) + a sulfur acceptor <=> biotin + 2 5'-deoxyadenosine + 2 L-methionine zwitterion  (intracellular)
   Genes: Fluta_2554
   KEGG R01078

5. 7,8-Diaminononanoate:carbon-dioxide cyclo-ligase, EC 6.3.3.3
   3 H(+) + dethiobiotin(1-) + ADP + phosphate <=> 7,8-diaminononanoate cation + CO(2) + ATP  (intracellular)
   Genes: Fluta_3297 or MetaCyc_GHMH_3342_MONOMER
   KEGG R03182

6. 6-Carboxyhexanoyl-CoA:L-alanine C-carboxyhexanoyltransferase (decarboxylating), EC 2.3.1.47
   H(+) + L-alanine zwitterion + pimeloyl-CoA(5-) <=> 8-amino-7-oxononanoic acid zwitterion + CoA + CO(2)  (intracellular)
   Genes: Fluta_2555 or MetaCyc_GHMH_157_MONOMER or MetaCyc_GHMH_2597_MONOMER
   KEGG R03210

7. S-Adenosyl-L-methionine:8-amino-7-oxononanoate aminotransferase, EC 2.6.1.62
   8-amino-7-oxononanoic acid zwitterion + S-adenosyl-L-methionine <=> 7,8-diaminononanoate cation + S-adenosyl-4-methylthio-2-oxobutanoate  (intracellular)
   Genes: Fluta_3298 or MetaCyc_GHMH_3343_MONOMER
   KEGG R03231

8. RXN-11484.c, EC 2.3.1.47
   8-amino-7-oxononanoic acid zwitterion + CO(2) + holo-[acyl-carrier protein] <=> Pimelyl-[acyl-carrier protein] + L-alanine zwitterion  (intracellular)
   Genes: Fluta_2555
   KEGG R10124

9. glutaryl-[acp]-methyl-ester:malonyl-[acyl-carrier protein] C-acyltransferase (decarboxylating), EC 2.3.1.179, 2.3.1.41
   CO(2) + holo-[acyl-carrier protein] + 3-Ketopimeloyl-[acp] methyl ester <=> carboxyacetyl-[acyl-carrier protein] + Glutaryl-[acp] methyl ester  (intracellular)
   Genes: Fluta_1432 or Fluta_1437 or Fluta_1899 or Fluta_2075
   KEGG R10119

10. glutaryl-[acp]-methyl-ester:NADP+ oxidoreductase, EC 1.3.1.10
   H(+) + NADPH + Enoylglutaryl-[acp] methyl ester <=> NADP(+) + Glutaryl-[acp] methyl ester  (intracellular)
   Genes: Fluta_0027
   KEGG R10118

11. 3-hydroxyglutaryl-[acp]-methyl-ester:NADP+ oxidoreductase, EC 1.1.1.100
   H(+) + NADPH + 3-Ketoglutaryl-[acp] methyl ester <=> NADP(+) + 3-Hydroxyglutaryl-[acp] methyl ester  (intracellular)
   Genes: Fluta_1431 or Fluta_2020 or Fluta_3559
   KEGG R10116

12. 3-hydroxyglutaryl-[acp]-methyl-ester hydro-lyase, EC 4.2.1.59
   H2O + Enoylglutaryl-[acp] methyl ester <=> 3-Hydroxyglutaryl-[acp] methyl ester  (intracellular)
   Genes: Fluta_1444
   KEGG R10117

13. 3-hydroxypimeloyl-[acp]-methyl-ester:NADP+ oxidoreductase, EC 1.1.1.100
   H(+) + NADPH + 3-Ketopimeloyl-[acp] methyl ester <=> NADP(+) + 3-Hydroxypimeloyl-[acp] methyl ester  (intracellular)
   Genes: Fluta_1431 or Fluta_2020 or Fluta_3559
   KEGG R10120

14. 3-hydroxypimeloyl-[acp]-methyl-ester hydro-lyase, EC 4.2.1.59
   H2O + Enoylpimeloyl-[acp] methyl ester <=> 3-Hydroxypimeloyl-[acp] methyl ester  (intracellular)
   Genes: Fluta_1444
   KEGG R10121

15. pimelyl-[acyl-carrier protein]-methyl-ester:NADP+ oxidoreductase, EC 1.3.1.10
   H(+) + NADPH + Enoylpimeloyl-[acp] methyl ester <=> Pimelyl-[acyl-carrier protein] methyl ester + NADP(+)  (intracellular)
   Genes: Fluta_0027
   KEGG R10122

16. malonyl-[acyl-carrier protein]-methyl-ester:malonyl-[acyl-carrier protein] C-acyltransferase, EC 2.3.1.179, 2.3.1.41
   CO(2) + holo-[acyl-carrier protein] + 3-Ketoglutaryl-[acp] methyl ester <=> carboxyacetyl-[acyl-carrier protein] + Malonyl-[acp] methyl ester  (intracellular)
   Genes: Fluta_1432 or Fluta_1437 or Fluta_1899 or Fluta_2075
   KEGG R10115

Subsystem: Biotin metabolism